Peptidoglycan biosynthesis in Lactobacillus delbrueckii subsp. bulgaricus
Subsystem of Lactobacillus delbrueckii subsp. bulgaricus strain CRL871 (Tjmoutinho/Lactobacillus), a genome-scale metabolic model of Lactobacillus delbrueckii subsp. bulgaricus. It holds 7 reactions and 5 genes.
The model file names no subsystems; reactions are grouped by the subsystem or pathway that their identifiers have in BiGG, VMH, KEGG or MetaCyc, so a group may be only a fragment of its pathway.

reaction | equation | compartment | EC | gene rule | PMID
rxn02009_c: UDP-N-acetylmuramoyl-L-alanyl-D-glutamate:L-lysine gamma-ligase (ADP-forming) | ATP + L-Lysine + UDP-N-acetylmuramoyl-L-alanyl-D-glutamate ⇌ ADP + Phosphate + H+ + UDP-N-acetylmuramoyl-L-alanyl-D-glutamyl-L-lysine | cytosol | 6.3.2.7 | 1585_._12_._peg_._2472 | -
rxn03901_c: Undecaprenyl-diphosphate phosphohydrolase | H2O + Bactoprenyl diphosphate → Phosphate + 2 H+ + Undecaprenylphosphate | cytosol | 3.6.1.27 | 1585_._12_._peg_._481 | -
rxn03903_c: UDPMurAc(oyl-L-Ala-D-gamma-Glu-L-Lys-D-Ala-D-Ala):undecaprenyl-phosphate phospho-N-acetylmuramoyl-pentapeptide-transferase | Undecaprenylphosphate + UDPMurAc(oyl-L-Ala-D-gamma-Glu-L-Lys-D-Ala-D-Ala) ⇌ UMP + MurAc(oyl-L-Ala-D-gamma-Glu-L-Lys-D-Ala-D-Ala)-diphospho- undecaprenol | cytosol | 2.7.8.13 | 1585_._12_._peg_._663 | -
rxn03904_c: UDP-N-acetylmuramoyl-L-alanyl-gamma-D-glutamyl-meso-2,6-diaminopimeloyl-D-alanyl-D-alanine:undecaprenyl-phosphate phospho-N-acetylmuramoyl-pentapeptide-transferase | Undecaprenylphosphate + UDP-N-acetylmuramoyl-L-alanyl-D-glutamyl-6-carboxy-L-lysyl-D-alanyl- D-alanine ⇌ UMP + Undecaprenyl-diphospho-N-acetylmuramoyl-L-alanyl-D-glutamyl-meso-2-6-diaminopimeloyl-D-alanyl-D-alanine | cytosol | 2.7.8.13 | 1585_._12_._peg_._663 | -
rxn03408_c: UDP-N-acetyl-D-glucosamine:undecaprenyl-diphospho-N-acetylmuramoyl-L-alanyl-gamma-D-glutamyl-meso-2,6-diaminopimeloyl-D-alanyl-D-alanine 4-beta-N-acetylglucosaminlytransferase | UDP-N-acetylglucosamine + Undecaprenyl-diphospho-N-acetylmuramoyl-L-alanyl-D-glutamyl-meso-2-6-diaminopimeloyl-D-alanyl-D-alanine ⇌ UDP + Undecaprenyl-diphospho-N-acetylmuramoyl--N-acetylglucosamine-L-ala-D-glu-meso-2-6-diaminopimeloyl-D-ala-D-ala | cytosol | 2.4.1.227 | 1585_._12_._peg_._666 | -
rxn03933_c: UDP-N-acetyl-D-glucosamine:N-acetyl-alpha-D-muramyl(oyl-L-Ala-gamma-D-Glu-L-Lys-D-Ala-D-Ala)-diphosphoundecaprenol 4-beta-N-acetylglucosaminlytransferase | UDP-N-acetylglucosamine + MurAc(oyl-L-Ala-D-gamma-Glu-L-Lys-D-Ala-D-Ala)-diphospho- undecaprenol ⇌ UDP + Undecaprenyl-diphospho-N-acetylmuramoyl-(N-acetylglucosamine)-L-alanyl-gamma-D-glutamyl-L-lysyl-D-alanyl-D-alanine | cytosol | 2.4.1.227 | 1585_._12_._peg_._666 | -
rxn03407_c: Undecaprenyl-diphospho-N-acetylmuramoyl-(N-acetylglucosamine)-L-alanyl-gamma-D-glutamyl-L-lysyl-D-alanyl-D-alanine:ammonia ligase (ADP-forming) | ATP + NH3 + Undecaprenyl-diphospho-N-acetylmuramoyl-(N-acetylglucosamine)-L-alanyl-gamma-D-glutamyl-L-lysyl-D-alanyl-D-alanine → ADP + Phosphate + H+ + Undecaprenyl-diphospho-N-acetylmuramoyl-(N-acetylglucosamine)-L-alanyl-D-isoglutaminyl-L-lysyl-D-alanyl-D-alanine | cytosol | 6.3.5.- | 1585_._12_._peg_._2481 | -

Genes: 1585_._12_._peg_._666, 1585_._12_._peg_._663, 1585_._12_._peg_._2472, 1585_._12_._peg_._2481, 1585_._12_._peg_._481